Microbial metabolism in diverse environments - Desulfurobacterium thermolithotrophum
KEGG pathway dte01120
Organism: Desulfurobacterium thermolithotrophum (Prokaryotes > Bacteria > Aquificota > Desulfurobacterium)
Derived from the reference map by orthology, which does not show that the pathway is active here.
Only part of this genome's gene assignments is listed here.
Class: Pathway map

[Reductive citrate cycle (Arnon-Buchanan cycle) (module M00173, complete in this genome)]
(1) Acetyl-CoA <=> Pyruvate. 2 Reduced ferredoxin + Acetyl-CoA + CO2 + 2 H+ <=> 2 Oxidized ferredoxin + Pyruvate + CoA (R01196, EC 1.2.7.1, 1.2.7.11). Catalysed by pyruvate ferredoxin oxidoreductase alpha subunit: Dester_1071; pyruvate ferredoxin oxidoreductase beta subunit: Dester_1070; pyruvate ferredoxin oxidoreductase delta subunit: Dester_1072; pyruvate ferredoxin oxidoreductase gamma subunit: Dester_1073; 2-oxoglutarate/2-oxoacid ferredoxin oxidoreductase subunit alpha: Dester_0169; 2-oxoglutarate/2-oxoacid ferredoxin oxidoreductase subunit beta: Dester_0168.
(2) Pyruvate <=> Phosphoenolpyruvate. ATP + Pyruvate + Orthophosphate <=> AMP + Phosphoenolpyruvate + Diphosphate (R00206, EC 2.7.9.1). Catalysed by pyruvate, orthophosphate dikinase: Dester_1384.
(3) Phosphoenolpyruvate <=> Oxaloacetate. Reaction R00345.
* Alternative to steps 2-3: Pyruvate <=> Oxaloacetate. ATP + Pyruvate + HCO3- <=> ADP + Orthophosphate + Oxaloacetate (R00344, EC 6.4.1.1). Catalysed by pyruvate carboxylase subunit A: Dester_1351; pyruvate carboxylase subunit B: Dester_1352.
(4) Oxaloacetate <=> (S)-Malate. (S)-Malate + NAD+ <=> Oxaloacetate + NADH + H+ (R00342, EC 1.1.1.37). Catalysed by malate dehydrogenase: Dester_0738.
(5) (S)-Malate <=> Fumarate. (S)-Malate <=> Fumarate + H2O (R01082, EC 4.2.1.2). Catalysed by fumarate hydratase subunit alpha: Dester_0737; fumarate hydratase subunit beta: Dester_0653.
(6) Fumarate <=> Succinate. Quinone + Succinate <=> Hydroquinone + Fumarate (R02164, EC 1.3.5.1). Catalysed by succinate dehydrogenase flavoprotein subunit: Dester_0444; succinate dehydrogenase iron-sulfur subunit: Dester_0443; succinate dehydrogenase cytochrome b subunit: Dester_0442, Dester_0447. Alternatively: Succinate + NAD+ <=> Fumarate + NADH + H+ (R00402, EC 1.3.1.6). Catalysed by NADH-dependent fumarate reductase subunit A: Dester_0445.
(7) Succinate <=> Succinyl-CoA. ATP + Succinate + CoA <=> ADP + Orthophosphate + Succinyl-CoA (R00405, EC 6.2.1.5). Catalysed by succinyl-CoA synthetase alpha subunit: Dester_0171; succinyl-CoA synthetase beta subunit: Dester_0172.
(8) Succinyl-CoA <=> 2-Oxoglutarate. 2 Reduced ferredoxin + Succinyl-CoA + CO2 + 2 H+ <=> 2 Oxidized ferredoxin + 2-Oxoglutarate + CoA (R01197, EC 1.2.7.11, 1.2.7.3). Catalysed by 2-oxoglutarate/2-oxoacid ferredoxin oxidoreductase subunit alpha: Dester_0169; 2-oxoglutarate/2-oxoacid ferredoxin oxidoreductase subunit beta: Dester_0168; 2-oxoglutarate ferredoxin oxidoreductase subunit delta: Dester_0170; 2-oxoglutarate ferredoxin oxidoreductase subunit gamma: Dester_0167.
(9) 2-Oxoglutarate <=> Isocitrate. Isocitrate + NADP+ <=> 2-Oxoglutarate + CO2 + NADPH + H+ (R00267, EC 1.1.1.42). Catalysed by isocitrate dehydrogenase: Dester_1136.
(10) Isocitrate <=> cis-Aconitate. Isocitrate <=> cis-Aconitate + H2O (R01900, EC 4.2.1.3). Catalysed by aconitate hydratase A / 2-methylisocitrate dehydratase: Dester_1137.
(11) cis-Aconitate <=> Citrate. Citrate <=> cis-Aconitate + H2O (R01325, EC 4.2.1.3). Catalysed by aconitate hydratase A / 2-methylisocitrate dehydratase: Dester_1137.
(12) Citrate <=> (3S)-Citryl-CoA. Reaction R01322.
(13) (3S)-Citryl-CoA <=> Oxaloacetate + Acetyl-CoA. Reaction R00354.
* Alternative to steps 12-13: Citrate <=> Acetyl-CoA. ATP + Citrate + CoA <=> ADP + Orthophosphate + Acetyl-CoA + Oxaloacetate (R00352, EC 2.3.3.8). Catalysed by ATP-citrate lyase alpha-subunit: Dester_1134; ATP-citrate lyase beta-subunit: Dester_1135.

[Pentose phosphate pathway, non-oxidative phase, fructose-6P => ribose-5P (module M00007, complete in this genome)]
(1) D-Fructose 6-phosphate + D-Glyceraldehyde 3-phosphate <=> D-Erythrose 4-phosphate + D-Xylulose 5-phosphate (R01067, EC 2.2.1.1). Catalysed by transketolase: Dester_1514, Dester_1516.
(2) D-Erythrose 4-phosphate + D-Fructose 6-phosphate <=> Sedoheptulose 7-phosphate + D-Glyceraldehyde 3-phosphate. Sedoheptulose 7-phosphate + D-Glyceraldehyde 3-phosphate <=> D-Erythrose 4-phosphate + D-Fructose 6-phosphate (R08575, EC 2.2.1.2). Catalysed by transaldolase: Dester_0134.
(3) Sedoheptulose 7-phosphate + D-Glyceraldehyde 3-phosphate <=> D-Ribose 5-phosphate + D-Xylulose 5-phosphate (R01641, EC 2.2.1.1). Catalysed by transketolase: Dester_1514, Dester_1516.
(4) D-Xylulose 5-phosphate <=> D-Ribulose 5-phosphate. D-Ribulose 5-phosphate <=> D-Xylulose 5-phosphate (R01529, EC 5.1.3.1). Catalysed by ribulose-phosphate 3-epimerase: Dester_0910.
(5) D-Ribulose 5-phosphate <=> D-Ribose 5-phosphate. D-Ribose 5-phosphate <=> D-Ribulose 5-phosphate (R01056, EC 5.3.1.6). Catalysed by ribose 5-phosphate isomerase B: Dester_0411.

[Reductive pentose phosphate cycle (Calvin cycle) (module M00165, partly present)]
(1) CO2 + D-Ribulose 1,5-bisphosphate <=> 3-Phospho-D-glycerate. Reaction R00024.
(2) 3-Phospho-D-glycerate <=> 3-Phospho-D-glyceroyl phosphate. ATP + 3-Phospho-D-glycerate <=> ADP + 3-Phospho-D-glyceroyl phosphate (R01512, EC 2.7.2.3). Catalysed by phosphoglycerate kinase: Dester_0123.
(3) 3-Phospho-D-glyceroyl phosphate <=> D-Glyceraldehyde 3-phosphate. D-Glyceraldehyde 3-phosphate + Orthophosphate + NAD+ <=> 3-Phospho-D-glyceroyl phosphate + NADH + H+ (R01061, EC 1.2.1.12). Catalysed by glyceraldehyde 3-phosphate dehydrogenase (phosphorylating): Dester_1109.
(4) D-Glyceraldehyde 3-phosphate <=> Glycerone phosphate (R01015, EC 5.3.1.1). Catalysed by triosephosphate isomerase (TIM): Dester_0584.
(5) D-Glyceraldehyde 3-phosphate + Glycerone phosphate <=> D-Fructose 1,6-bisphosphate. D-Fructose 1,6-bisphosphate <=> Glycerone phosphate + D-Glyceraldehyde 3-phosphate (R01068, EC 4.1.2.13). Catalysed by fructose-bisphosphate aldolase, class II: Dester_0329; fructose-bisphosphate aldolase / 2-amino-3,7-dideoxy-D-threo-hept-6-ulosonate synthase: Dester_0321.
(6) D-Fructose 1,6-bisphosphate <=> D-Fructose 6-phosphate. D-Fructose 1,6-bisphosphate + H2O <=> D-Fructose 6-phosphate + Orthophosphate (R00762, EC 3.1.3.11). Catalysed by fructose-1,6-bisphosphatase I: Dester_1011.
(7) D-Fructose 6-phosphate + D-Glyceraldehyde 3-phosphate <=> D-Erythrose 4-phosphate + D-Xylulose 5-phosphate. Reaction R01067 (Dester_1514, Dester_1516), as in step 1 of module M00007.
(8) D-Erythrose 4-phosphate + Glycerone phosphate <=> Sedoheptulose 1,7-bisphosphate. Sedoheptulose 1,7-bisphosphate <=> Glycerone phosphate + D-Erythrose 4-phosphate (R01829, EC 4.1.2.13). Catalysed by fructose-bisphosphate aldolase, class II: Dester_0329.
(9) From the product of step 7: D-Erythrose 4-phosphate + D-Fructose 6-phosphate <=> Sedoheptulose 7-phosphate + D-Glyceraldehyde 3-phosphate. Reaction R08575 (Dester_0134), as in step 2 of module M00007.
(10) From the product of step 8: Sedoheptulose 1,7-bisphosphate <=> Sedoheptulose 7-phosphate. Reaction R01845.
(11) Sedoheptulose 7-phosphate + D-Glyceraldehyde 3-phosphate <=> D-Ribose 5-phosphate + D-Xylulose 5-phosphate. Reaction R01641 (Dester_1514, Dester_1516), as in step 3 of module M00007.
(12) D-Ribose 5-phosphate <=> D-Ribulose 5-phosphate. Reaction R01056 (Dester_0411), as in step 5 of module M00007.
(13) From the product of step 11: D-Xylulose 5-phosphate <=> D-Ribulose 5-phosphate. Reaction R01529 (Dester_0910), as in step 4 of module M00007.
(14) D-Ribulose 5-phosphate <=> D-Ribulose 1,5-bisphosphate. Reaction R01523.

[Pentose phosphate pathway (Pentose phosphate cycle) (module M00004, partly present)]
(1) beta-D-Glucose 6-phosphate <=> D-Glucono-1,5-lactone 6-phosphate. Reaction R02736 or R10907.
(2) D-Glucono-1,5-lactone 6-phosphate <=> 6-Phospho-D-gluconate. Reaction R02035.
(3) 6-Phospho-D-gluconate <=> D-Ribulose 5-phosphate. Reaction R01528 or R10221.
(4) D-Ribulose 5-phosphate <=> D-Xylulose 5-phosphate. Reaction R01529 (Dester_0910), as in step 4 of module M00007.
(5) From the product of step 3: D-Ribulose 5-phosphate <=> D-Ribose 5-phosphate. Reaction R01056 (Dester_0411), as in step 5 of module M00007.
(6) D-Ribose 5-phosphate + D-Xylulose 5-phosphate <=> Sedoheptulose 7-phosphate + D-Glyceraldehyde 3-phosphate. Reaction R01641 (Dester_1514, Dester_1516), as in step 3 of module M00007.
(7) Sedoheptulose 7-phosphate + D-Glyceraldehyde 3-phosphate <=> D-Erythrose 4-phosphate + D-Fructose 6-phosphate. Reaction R08575 (Dester_0134), as in step 2 of module M00007.
(8) D-Erythrose 4-phosphate + D-Xylulose 5-phosphate <=> D-Fructose 6-phosphate + D-Glyceraldehyde 3-phosphate. Reaction R01067 (Dester_1514, Dester_1516), as in step 1 of module M00007.
(9) D-Fructose 6-phosphate <=> alpha-D-Glucose 6-phosphate. alpha-D-Glucose 6-phosphate <=> D-Fructose 6-phosphate (R13199, EC 5.3.1.9). Catalysed by glucose-6-phosphate isomerase: Dester_0262.
(10) alpha-D-Glucose 6-phosphate <=> beta-D-Glucose 6-phosphate (R02739, EC 5.3.1.9). Catalysed by glucose-6-phosphate isomerase: Dester_0262.

[Further reactions]
* Acetyl-CoA <=> Malonyl-CoA. ATP + Acetyl-CoA + HCO3- <=> ADP + Orthophosphate + Malonyl-CoA (R00742, EC 6.4.1.2). Catalysed by acetyl-CoA carboxylase, biotin carboxylase subunit: Dester_0055; acetyl-CoA carboxylase carboxyl transferase subunit alpha: Dester_1147; acetyl-CoA carboxylase carboxyl transferase subunit beta: Dester_0990; acetyl-CoA carboxylase biotin carboxyl carrier protein: Dester_0056.
* Isocitrate <=> Oxalosuccinate. Isocitrate + NADP+ <=> Oxalosuccinate + NADPH + H+ (R01899, EC 1.1.1.42). Catalysed by isocitrate dehydrogenase: Dester_1136.
* Oxalosuccinate <=> 2-Oxoglutarate. Oxalosuccinate <=> 2-Oxoglutarate + CO2 (R00268, EC 1.1.1.42). Catalysed by isocitrate dehydrogenase: Dester_1136.
* 2-Oxoglutarate <=> L-Glutamate. L-Glutamate + NADP+ + H2O <=> 2-Oxoglutarate + Ammonia + NADPH + H+ (R00248, EC 1.4.1.13). Catalysed by glutamate synthase (NADPH) large chain: Dester_0232.
* Glycine <=> L-Serine. 5,10-Methylenetetrahydrofolate + Glycine + H2O <=> Tetrahydrofolate + L-Serine (R00945, EC 2.1.2.1). Catalysed by glycine hydroxymethyltransferase: Dester_0839.
* 2-Phospho-D-glycerate <=> Phosphoenolpyruvate. 2-Phospho-D-glycerate <=> Phosphoenolpyruvate + H2O (R00658, EC 4.2.1.11). Catalysed by enolase 1/2/3: Dester_0768.
* Phenylacetic acid <=> Phenylacetyl-CoA. ATP + Phenylacetic acid + CoA <=> AMP + Diphosphate + Phenylacetyl-CoA (R02539, EC 6.2.1.30). Catalysed by phenylacetate-CoA ligase: Dester_1080.
* Coenzyme M 7-mercaptoheptanoylthreonine-phosphate heterodisulfide <=> Coenzyme B + Coenzyme M. Coenzyme B + Coenzyme M + 2 Oxidized ferredoxin <=> Coenzyme M 7-mercaptoheptanoylthreonine-phosphate heterodisulfide + 2 Reduced ferredoxin + 2 H+ (R11931, EC 1.8.7.3). Catalysed by heterodisulfide reductase subunit A2: Dester_0377.
* Coenzyme M 7-mercaptoheptanoylthreonine-phosphate heterodisulfide <=> Coenzyme B + Coenzyme M. Coenzyme B + Coenzyme M + 2 Coenzyme F420 + 2 Reduced ferredoxin + 2 H+ <=> Coenzyme M 7-mercaptoheptanoylthreonine-phosphate heterodisulfide + 2 Reduced coenzyme F420 + 2 Oxidized ferredoxin (R11928, EC 1.8.98.4). Catalysed by heterodisulfide reductase subunit A2: Dester_0377.
* Coenzyme M 7-mercaptoheptanoylthreonine-phosphate heterodisulfide <=> Coenzyme B + Coenzyme M. Coenzyme B + Coenzyme M + 2 Reduced ferredoxin + 2 H+ <=> Coenzyme M 7-mercaptoheptanoylthreonine-phosphate heterodisulfide + 2 Oxidized ferredoxin + 2 Hydrogen (R11943, EC 1.8.98.5). Catalysed by heterodisulfide reductase subunit A2: Dester_0377; F420-non-reducing hydrogenase large subunit: Dester_0375; F420-non-reducing hydrogenase small subunit: Dester_0376.
* Coenzyme M 7-mercaptoheptanoylthreonine-phosphate heterodisulfide <=> Coenzyme B + Coenzyme M. Coenzyme B + Coenzyme M + 2 Reduced ferredoxin + 2 CO2 + 2 H+ <=> Coenzyme M 7-mercaptoheptanoylthreonine-phosphate heterodisulfide + 2 Oxidized ferredoxin + 2 Formate (R11944, EC 1.8.98.6). Catalysed by heterodisulfide reductase subunit A2: Dester_0377; formate dehydrogenase (coenzyme F420) alpha subunit: Dester_1341.
* Acetate <=> Acetyl-CoA. ATP + Acetate + CoA <=> AMP + Diphosphate + Acetyl-CoA (R00235, EC 6.2.1.1). Catalysed by acetyl-CoA synthetase: Dester_0275.
* CO2 <=> CO. CO + H2O + 2 Oxidized ferredoxin <=> CO2 + 2 Reduced ferredoxin + 2 H+ (R07157, EC 1.2.7.4). Catalysed by anaerobic carbon-monoxide dehydrogenase iron sulfur subunit: Dester_0418, Dester_0523; anaerobic carbon-monoxide dehydrogenase catalytic subunit: Dester_0417, Dester_0833.
* 10-Formyltetrahydrofolate <=> 5,10-Methenyltetrahydrofolate. 5,10-Methenyltetrahydrofolate + H2O <=> 10-Formyltetrahydrofolate + H+ (R01655, EC 3.5.4.9). Catalysed by methylenetetrahydrofolate dehydrogenase (NADP+) / methenyltetrahydrofolate cyclohydrolase: Dester_0434.
* 5,10-Methenyltetrahydrofolate <=> 5,10-Methylenetetrahydrofolate. 5,10-Methylenetetrahydrofolate + NADP+ <=> 5,10-Methenyltetrahydrofolate + NADPH (R01220, EC 1.5.1.5). Catalysed by methylenetetrahydrofolate dehydrogenase (NADP+) / methenyltetrahydrofolate cyclohydrolase: Dester_0434.
* 5,10-Methylenetetrahydrofolate <=> 5-Methyltetrahydrofolate. 5-Methyltetrahydrofolate + NAD+ <=> 5,10-Methylenetetrahydrofolate + NADH + H+ (R07168, EC 1.5.1.54). Catalysed by methylenetetrahydrofolate reductase (NADH): Dester_0889.
* (2R)-3-Sulfolactate <=> 3-Sulfopyruvate. (2R)-3-Sulfolactate + NAD+ <=> 3-Sulfopyruvate + NADH + H+ (R07136, EC 1.1.1.37). Catalysed by malate dehydrogenase: Dester_0738.
* L-Aspartate <=> 4-Phospho-L-aspartate. ATP + L-Aspartate <=> ADP + 4-Phospho-L-aspartate (R00480, EC 2.7.2.4). Catalysed by aspartate kinase: Dester_0231.
* 4-Phospho-L-aspartate <=> L-Aspartate 4-semialdehyde. L-Aspartate 4-semialdehyde + Orthophosphate + NADP+ <=> 4-Phospho-L-aspartate + NADPH + H+ (R02291, EC 1.2.1.11). Catalysed by aspartate-semialdehyde dehydrogenase: Dester_1175.
* Sulfate <=> Adenylyl sulfate. ATP + Sulfate <=> Diphosphate + Adenylyl sulfate (R00529, EC 2.7.7.4). Catalysed by sulfate adenylyltransferase: Dester_1354.
* Adenylyl sulfate <=> 3'-Phosphoadenylyl sulfate. ATP + Adenylyl sulfate <=> ADP + 3'-Phosphoadenylyl sulfate (R00509, EC 2.7.1.25). Catalysed by adenylylsulfate kinase: Dester_1353.
* (Z)-But-2-ene-1,2,3-tricarboxylate <=> (2S,3R)-3-Hydroxybutane-1,2,3-tricarboxylate. (2S,3R)-3-Hydroxybutane-1,2,3-tricarboxylate <=> (Z)-But-2-ene-1,2,3-tricarboxylate + H2O (R04425, EC 4.2.1.99). Catalysed by aconitate hydratase A / 2-methylisocitrate dehydratase: Dester_1137.
* Glycolate <=> Glyoxylate. Glycolate + Oxygen <=> Glyoxylate + Hydrogen peroxide (R00475, EC 1.1.3.15). Catalysed by glycolate dehydrogenase FAD-linked subunit: Dester_0549; glycolate dehydrogenase iron-sulfur subunit: Dester_0175.
* Glycolate <=> Glyoxylate. Glycolate + Acceptor <=> Glyoxylate + Reduced acceptor (R00476, EC 1.1.99.14). Catalysed by glycolate dehydrogenase FAD-linked subunit: Dester_0549; glycolate dehydrogenase iron-sulfur subunit: Dester_0175.
* L-Glutamate <=> L-Glutamine. 2 L-Glutamate + NADP+ <=> L-Glutamine + 2-Oxoglutarate + NADPH + H+ (R00114, EC 1.4.1.13). Catalysed by glutamate synthase (NADPH) large chain: Dester_0232.
* L-Glutamyl-tRNA(Glu) <=> (S)-4-Amino-5-oxopentanoate. L-Glutamyl-tRNA(Glu) + NADPH + H+ <=> (S)-4-Amino-5-oxopentanoate + tRNA(Glu) + NADP+ (R04109, EC 1.2.1.70). Catalysed by glutamyl-tRNA reductase: Dester_0554.
* (S)-4-Amino-5-oxopentanoate <=> 5-Aminolevulinate. 5-Aminolevulinate <=> (S)-4-Amino-5-oxopentanoate (R02272, EC 5.4.3.8). Catalysed by glutamate-1-semialdehyde 2,1-aminomutase: Dester_1412.
* 5-Aminolevulinate <=> Porphobilinogen. 2 5-Aminolevulinate <=> Porphobilinogen + 2 H2O (R00036, EC 4.2.1.24). Catalysed by porphobilinogen synthase: Dester_0551.
* Porphobilinogen <=> Hydroxymethylbilane. 4 Porphobilinogen + H2O <=> Hydroxymethylbilane + 4 Ammonia (R00084, EC 2.5.1.61). Catalysed by hydroxymethylbilane synthase: Dester_0553.
* Hydroxymethylbilane <=> Uroporphyrinogen III. Hydroxymethylbilane <=> Uroporphyrinogen III + H2O (R03165, EC 4.2.1.75). Catalysed by uroporphyrinogen-III synthase: Dester_0552.
* 3-Phospho-D-glycerate <=> 3-Phosphonooxypyruvate. 3-Phospho-D-glycerate + NAD+ <=> 3-Phosphonooxypyruvate + NADH + H+ (R01513, EC 1.1.1.95). Catalysed by D-3-phosphoglycerate dehydrogenase / 2-oxoglutarate reductase: Dester_0247.
* D-Ribose 5-phosphate <=> 5-Phospho-alpha-D-ribose 1-diphosphate. ATP + D-Ribose 5-phosphate <=> AMP + 5-Phospho-alpha-D-ribose 1-diphosphate (R01049, EC 2.7.6.1). Catalysed by ribose-phosphate pyrophosphokinase: Dester_0911.
* L-Serine <=> O-Acetyl-L-serine. L-Serine + Acetyl-CoA <=> O-Acetyl-L-serine + CoA (R00586, EC 2.3.1.30). Catalysed by serine O-acetyltransferase: Dester_0605.
* Hydrogen sulfide + O-Acetyl-L-serine <=> Acetate + L-Cysteine. O-Acetyl-L-serine + Hydrogen sulfide <=> L-Cysteine + Acetate (R00897, EC 2.5.1.47). Catalysed by cysteine synthase: Dester_0945.
* L-Serine <=> 5,10-Methylenetetrahydromethanopterin. L-Serine + 5,6,7,8-Tetrahydromethanopterin <=> 5,10-Methylenetetrahydromethanopterin + Glycine + H2O (R09099, EC 2.1.2.1). Catalysed by glycine hydroxymethyltransferase: Dester_0839.
* 2-Phospho-D-glycerate <=> 3-Phospho-D-glycerate (R01518, EC 5.4.2.12). Catalysed by 2,3-bisphosphoglycerate-independent phosphoglycerate mutase: Dester_0579.
* alpha-D-Glucose 6-phosphate <=> beta-D-Fructose 6-phosphate (R02740, EC 5.3.1.9). Catalysed by glucose-6-phosphate isomerase: Dester_0262.
* 4-Hydroxybenzoate <=> Phenol. 4-Hydroxybenzoate <=> Phenol + CO2 (R01238, EC 4.1.1.61). Catalysed by flavin prenyltransferase: Dester_0317.
* Formate <=> CO2. Formate + NAD+ <=> H+ + CO2 + NADH (R00519, EC 1.17.1.9). Catalysed by formate dehydrogenase subunit gamma: Dester_0141, Dester_0352, Dester_0495.
* Formate <=> CO2. Formate + Coenzyme F420 <=> CO2 + Reduced coenzyme F420 (R10797, EC 1.17.98.3). Catalysed by formate dehydrogenase (coenzyme F420) alpha subunit: Dester_1341.
* Coenzyme F420 <=> Reduced coenzyme F420. Coenzyme F420 + Hydrogen <=> Reduced coenzyme F420 (R03025, EC 1.12.98.1). Catalysed by coenzyme F420 hydrogenase subunit alpha: Dester_0449; coenzyme F420 hydrogenase subunit beta: Dester_0451; coenzyme F420 hydrogenase subunit gamma: Dester_0450.
* L-Aspartate 4-semialdehyde <=> (2S,4S)-4-Hydroxy-2,3,4,5-tetrahydrodipicolinate. L-Aspartate 4-semialdehyde + Pyruvate <=> (2S,4S)-4-Hydroxy-2,3,4,5-tetrahydrodipicolinate + H2O (R10147, EC 4.3.3.7). Catalysed by 4-hydroxy-tetrahydrodipicolinate synthase: Dester_0023.
* Ammonia <=> L-Glutamine. ATP + L-Glutamate + Ammonia <=> ADP + Orthophosphate + L-Glutamine (R00253, EC 6.3.1.2). Catalysed by glutamine synthetase: Dester_0926.
* 3'-Phosphoadenylyl sulfate <=> Adenylyl sulfate. 3'-Phosphoadenylyl sulfate + H2O <=> Adenylyl sulfate + Orthophosphate (R00508, EC 3.1.3.7). Catalysed by bifunctional oligoribonuclease and PAP phosphatase NrnA: Dester_0932.
* D-Glucose 1-phosphate <=> UDP-glucose. UTP + D-Glucose 1-phosphate <=> Diphosphate + UDP-glucose (R00289, EC 2.7.7.9). Catalysed by UTP--glucose-1-phosphate uridylyltransferase: Dester_1404.
* UDP-glucose <=> UDP-glucuronate. UDP-glucose + H2O + 2 NAD+ <=> UDP-glucuronate + 2 NADH + 2 H+ (R00286, EC 1.1.1.22). Catalysed by UDPglucose 6-dehydrogenase: Dester_0598.
* O-Phospho-L-serine <=> L-Serine. O-Phospho-L-serine + H2O <=> L-Serine + Orthophosphate (R00582, EC 3.1.3.3). Catalysed by phosphoserine phosphatase: Dester_0258.
* D-Fructose 1-phosphate <=> Glycerone phosphate. D-Fructose 1-phosphate <=> Glycerone phosphate + D-Glyceraldehyde (R02568, EC 4.1.2.13). Catalysed by fructose-bisphosphate aldolase, class II: Dester_0329; fructose-bisphosphate aldolase / 2-amino-3,7-dideoxy-D-threo-hept-6-ulosonate synthase: Dester_0321.
* L-Homoserine <=> O-Phospho-L-homoserine. ATP + L-Homoserine <=> ADP + O-Phospho-L-homoserine (R01771, EC 2.7.1.39). Catalysed by homoserine kinase: Dester_1535.
* O-Phospho-L-homoserine <=> L-Threonine. O-Phospho-L-homoserine + H2O <=> L-Threonine + Orthophosphate (R01466, EC 4.2.3.1). Catalysed by threonine synthase: Dester_0022.
* L-Homoserine <=> L-Aspartate 4-semialdehyde. L-Homoserine + NAD+ <=> L-Aspartate 4-semialdehyde + NADH + H+ (R01773, EC 1.1.1.3). Catalysed by homoserine dehydrogenase: Dester_0104.
* L-Homoserine <=> L-Aspartate 4-semialdehyde. L-Homoserine + NADP+ <=> L-Aspartate 4-semialdehyde + NADPH + H+ (R01775, EC 1.1.1.3). Catalysed by homoserine dehydrogenase: Dester_0104.
* N-Succinyl-LL-2,6-diaminoheptanedioate <=> LL-2,6-Diaminoheptanedioate. N-Succinyl-LL-2,6-diaminoheptanedioate + H2O <=> Succinate + LL-2,6-Diaminoheptanedioate (R02734, EC 3.5.1.18). Catalysed by succinyl-diaminopimelate desuccinylase: Dester_0326.
* LL-2,6-Diaminoheptanedioate <=> meso-2,6-Diaminoheptanedioate (R02735, EC 5.1.1.7). Catalysed by diaminopimelate epimerase: Dester_0439.
* meso-2,6-Diaminoheptanedioate <=> L-Lysine. meso-2,6-Diaminoheptanedioate <=> L-Lysine + CO2 (R00451, EC 4.1.1.20). Catalysed by diaminopimelate decarboxylase: Dester_0277, Dester_0871.
* L-Fuculose 1-phosphate <=> (S)-Lactaldehyde + Glycerone phosphate. L-Fuculose 1-phosphate <=> Glycerone phosphate + (S)-Lactaldehyde (R02262, EC 4.1.2.17). Catalysed by L-fuculose-phosphate aldolase: Dester_0646.
* D-Allose 6-phosphate <=> D-Allulose 6-phosphate (R09030, EC 5.3.1.6). Catalysed by ribose 5-phosphate isomerase B: Dester_0411.
* 2,3,4,5-Tetrahydrodipicolinate <=> (2S,4S)-4-Hydroxy-2,3,4,5-tetrahydrodipicolinate. 2,3,4,5-Tetrahydrodipicolinate + NAD+ + H2O <=> (2S,4S)-4-Hydroxy-2,3,4,5-tetrahydrodipicolinate + NADH + H+ (R04198, EC 1.17.1.8). Catalysed by 4-hydroxy-tetrahydrodipicolinate reductase: Dester_0025.
* 2,3,4,5-Tetrahydrodipicolinate <=> (2S,4S)-4-Hydroxy-2,3,4,5-tetrahydrodipicolinate. 2,3,4,5-Tetrahydrodipicolinate + NADP+ + H2O <=> (2S,4S)-4-Hydroxy-2,3,4,5-tetrahydrodipicolinate + NADPH + H+ (R04199, EC 1.17.1.8). Catalysed by 4-hydroxy-tetrahydrodipicolinate reductase: Dester_0025.
* 2,3,4,5-Tetrahydrodipicolinate <=> N-Succinyl-2-L-amino-6-oxoheptanedioate. Succinyl-CoA + 2,3,4,5-Tetrahydrodipicolinate + H2O <=> CoA + N-Succinyl-2-L-amino-6-oxoheptanedioate (R04365, EC 2.3.1.117). Catalysed by 2,3,4,5-tetrahydropyridine-2,6-dicarboxylate N-succinyltransferase: Dester_0578.
* N-Succinyl-LL-2,6-diaminoheptanedioate <=> N-Succinyl-2-L-amino-6-oxoheptanedioate. N-Succinyl-LL-2,6-diaminoheptanedioate + 2-Oxoglutarate <=> N-Succinyl-2-L-amino-6-oxoheptanedioate + L-Glutamate (R04475, EC 2.6.1.17). Catalysed by acetylornithine/N-succinyldiaminopimelate aminotransferase: Dester_0778.
* 2,4-Diamino-6-nitrotoluene <=> 2,4-Diamino-6-hydroxylaminotoluene (R08034, EC 1.12.99.6, 1.2.7.1, 1.2.7.4). Catalysed by pyruvate ferredoxin oxidoreductase alpha subunit: Dester_1071; pyruvate ferredoxin oxidoreductase beta subunit: Dester_1070; pyruvate ferredoxin oxidoreductase delta subunit: Dester_1072; pyruvate ferredoxin oxidoreductase gamma subunit: Dester_1073; anaerobic carbon-monoxide dehydrogenase iron sulfur subunit: Dester_0418, Dester_0523; anaerobic carbon-monoxide dehydrogenase catalytic subunit: Dester_0417, Dester_0833; hydrogenase large subunit: Dester_0454; hydrogenase small subunit: Dester_0453.

[Modules complete in this genome]
* Pentose phosphate pathway, non-oxidative phase, fructose-6P => ribose-5P (M00007)
* Reductive citrate cycle (Arnon-Buchanan cycle) (M00173)
